KBase model GCF_000016765.1: Glycolysis / Gluconeogenesis
Organism: Rhizorhabdus wittichii RW1
20 reactions and 48 genes.
The model file names no subsystems; reactions are grouped by the subsystem or pathway that their identifiers have in BiGG, VMH, KEGG or MetaCyc, so a group may be only a fragment of its pathway.

1. ATP:oxaloacetate carboxy-lyase (transphosphorylating;phosphoenolpyruvate-forming), EC 4.1.1.49
   ATP + Oxaloacetate => ADP + CO2 + Phosphoenolpyruvate  (cytosol)
   Genes: SWIT_RS02020 and SWIT_RS26135

2. ATP:pyruvate 2-O-phosphotransferase, EC 2.7.1.40
   ATP + Pyruvate <=> ADP + Phosphoenolpyruvate + H+  (cytosol)
   Genes: SWIT_RS15765

3. 2-phospho-D-glycerate hydro-lyase (phosphoenolpyruvate-forming), EC 4.2.1.11
   2-Phospho-D-glycerate <=> H2O + Phosphoenolpyruvate  (cytosol)
   Genes: SWIT_RS02245

4. D-Glyceraldehyde-3-phosphate:NAD+ oxidoreductase(phosphorylating), EC 1.2.1.12, 1.2.1.59
   NAD + Phosphate + Glyceraldehyde3-phosphate <=> NADH + H+ + 1,3-Bisphospho-D-glycerate  (cytosol)
   Genes: SWIT_RS13220

5. ATP:3-phospho-D-glycerate 1-phosphotransferase, EC 2.7.2.3
   ATP + 3-Phosphoglycerate <=> ADP + 1,3-Bisphospho-D-glycerate  (cytosol)
   Genes: SWIT_RS13230

6. 3-Phospho-D-glyceroyl phosphate phosphohydrolase, EC 3.6.1.7
   H2O + 1,3-Bisphospho-D-glycerate => Phosphate + H+ + 3-Phosphoglycerate  (cytosol)
   Genes: SWIT_RS24095

7. 2-Phospho-D-glycerate 2,3-phosphomutase, EC 5.4.2.1, 5.4.2.11, 5.4.2.12
   2-Phospho-D-glycerate <=> 3-Phosphoglycerate  (cytosol)
   Genes: SWIT_RS15830

8. GTP:oxaloacetate carboxy-lyase (adding GTP;phosphoenolpyruvate-forming), EC 4.1.1.32
   Oxaloacetate + GTP => CO2 + GDP + Phosphoenolpyruvate  (cytosol)
   Genes: SWIT_RS25005

9. (S)-Lactate:NAD+ oxidoreductase, EC 1.1.1.27
   NAD + L-Lactate <=> NADH + Pyruvate + H+  (cytosol)
   Genes: SWIT_RS21400 and SWIT_RS23415 and SWIT_RS08305 and SWIT_RS21485

10. pyruvate:thiamin diphosphate acetaldehydetransferase (decarboxylating), EC 1.2.4.1, 2.2.1.6, 4.1.1.1
   Pyruvate + TPP + H+ => CO2 + 2-Hydroxyethyl-ThPP  (cytosol)
   Genes: (SWIT_RS03100 and SWIT_RS03105) or SWIT_RS05940 or (SWIT_RS06240 and SWIT_RS24915 and SWIT_RS24910 and SWIT_RS06245)

11. 2-(alpha-Hydroxyethyl)thiamine diphosphate:lipoamide, EC 1.2.4.1
   Lipoamide + 2-Hydroxyethyl-ThPP <=> TPP + S-Acetyldihydrolipoamide  (cytosol)
   Genes: SWIT_RS05940 or (SWIT_RS06240 and SWIT_RS24915 and SWIT_RS24910 and SWIT_RS06245)

12. acetyl-CoA:enzyme N6-(dihydrolipoyl)lysine S-acetyltransferase, EC 2.3.1.12
   Acetyl-CoA + Dihydrolipoamide <=> CoA + S-Acetyldihydrolipoamide  (cytosol)
   Genes: (SWIT_RS24905 and SWIT_RS06920) or SWIT_RS11480

13. D-glyceraldehyde-3-phosphate aldose-ketose-isomerase, EC 5.3.1.1
   Glyceraldehyde3-phosphate <=> Glycerone-phosphate  (cytosol)
   Genes: SWIT_RS11890

14. ATP:beta-D-glucose 6-phosphotransferase, EC 2.7.1.1, 2.7.1.2
   ATP + beta-D-Glucose <=> ADP + H+ + beta-D-Glucose 6-phosphate  (cytosol)
   Genes: SWIT_RS08215

15. beta-D-Glucose 6-phosphate ketol-isomerase, EC 5.3.1.9
   beta-D-Glucose 6-phosphate <=> D-fructose-6-phosphate  (cytosol)
   Genes: SWIT_RS13785

16. alpha-D-Glucose 6-phosphate ketol-isomerase, EC 5.1.3.15, 5.3.1.9
   D-glucose-6-phosphate <=> beta-D-Glucose 6-phosphate  (cytosol)
   Genes: SWIT_RS13785

17. Ethanol:NAD+ oxidoreductase, EC 1.1.1.1, 1.1.1.71
   NAD + Ethanol <=> NADH + H+ + Acetaldehyde  (cytosol)
   Genes: SWIT_RS10005 and SWIT_RS15265 and SWIT_RS26975 and SWIT_RS26205 and SWIT_RS07290 and SWIT_RS10550

18. Acetaldehyde:NAD+ oxidoreductase, EC 1.2.1.3, 1.2.1.5
   H2O + NAD + Acetaldehyde => NADH + Acetate + 2 H+  (cytosol)
   Genes: SWIT_RS08545 and SWIT_RS03590 and SWIT_RS03735 and SWIT_RS26895 and SWIT_RS10545 and SWIT_RS18960 and SWIT_RS15500 and SWIT_RS24285 and SWIT_RS08815 and SWIT_RS21735 and SWIT_RS08035

19. Acetate:CoA ligase (AMP-forming), EC 6.2.1.1
   ATP + CoA + Acetate <=> PPi + AMP + Acetyl-CoA + H+  (cytosol)
   Genes: SWIT_RS03515 and SWIT_RS03410 and SWIT_RS17565 and SWIT_RS22100

20. alpha-D-Glucose 1-phosphate 1,6-phosphomutase, EC 5.4.2.2, 5.4.2.5
   Glucose-1-phosphate <=> D-glucose-6-phosphate  (cytosol)
   Genes: SWIT_RS02730

Genes: SWIT_RS02020, SWIT_RS26135, SWIT_RS05940, SWIT_RS06240, SWIT_RS24915, SWIT_RS24910, SWIT_RS06245, SWIT_RS15765, SWIT_RS13220, SWIT_RS08545, SWIT_RS03590, SWIT_RS03735, SWIT_RS26895, SWIT_RS10545, SWIT_RS18960, SWIT_RS15500, SWIT_RS24285, SWIT_RS08815, SWIT_RS21735, SWIT_RS08035, SWIT_RS25005, SWIT_RS13785, SWIT_RS21400, SWIT_RS23415, SWIT_RS08305, SWIT_RS21485, SWIT_RS11890, SWIT_RS24905, SWIT_RS06920, SWIT_RS11480, SWIT_RS08215, SWIT_RS13230, SWIT_RS15830, SWIT_RS24095, SWIT_RS10005, SWIT_RS15265, SWIT_RS26975, SWIT_RS26205, SWIT_RS07290, SWIT_RS10550, SWIT_RS03100, SWIT_RS03105, SWIT_RS02245, SWIT_RS03515, SWIT_RS03410, SWIT_RS17565, SWIT_RS22100, SWIT_RS02730